Path2Models BMID000000141915: Cyanoamino acid metabolism
Organism: Lactobacillus plantarum (strain JDM1)
5 reactions and 11 genes.
The model assigns no subsystems; reactions are grouped by the KEGG pathway of their KEGG reaction, so a group may be only a fragment of its pathway. Arrows are two-way because the pipeline did not curate directions.

1. 5,10-Methylenetetrahydrofolate:glycine hydroxymethyltransferase (MNXR2619_i), EC 2.1.2.1
   (6R)-5,10-methylenetetrahydrofolate + H2O + glycine <=> L-serine + (6S)-5,6,7,8-tetrahydrofolate  (intracellular)
   Genes: JDM1_1985 or MetaCyc_GHFY_2053_MONOMER

2. RXN-5341.c (MNXR22682_i), EC 3.2.1.21
   H2O + linamarin <=> beta-D-glucose + 2-hydroxy-2-methylpropanenitrile  (intracellular)
   Genes: MetaCyc_GHFY_2977_MONOMER

3. RXN-9674.c (MNXR23958_i), EC 3.2.1.21
   beta-D-glucose + (2R)-2-hydroxy-2-methylbutanenitrile <=> lotaustralin + H2O  (intracellular)
   Genes: MetaCyc_GHFY_2977_MONOMER

4. L-aspartate:ammonia ligase (AMP-forming) (MNXR844_i), EC 6.3.1.1, 6.3.5.4
   H(+) + diphosphate(3-) + AMP + L-asparagine zwitterion <=> NH4(+) + ATP + L-aspartate(1-)  (intracellular)
   Genes: JDM1_0794 or JDM1_0813 or JDM1_2195 or JDM1_2460 or MetaCyc_GHFY_806_MONOMER or MetaCyc_GHFY_825_MONOMER or MetaCyc_GHFY_2534_MONOMER

5. L-Asparagine amidohydrolase (MNXR842_i), EC 3.5.1.1, 3.5.1.38, 3.5.5.4
   NH4(+) + L-aspartate(1-) <=> L-asparagine zwitterion + H2O  (intracellular)
   Genes: JDM1_2195 or JDM1_0794 or JDM1_0813 or JDM1_2460 or MetaCyc_GHFY_2265_MONOMER

Genes: JDM1_0794, JDM1_0813, JDM1_2195, JDM1_2460, MetaCyc_GHFY_806_MONOMER, MetaCyc_GHFY_825_MONOMER, MetaCyc_GHFY_2534_MONOMER, MetaCyc_GHFY_2265_MONOMER, JDM1_1985, MetaCyc_GHFY_2053_MONOMER, MetaCyc_GHFY_2977_MONOMER